ArabidopsisCoreModel (emilpaulitz/PCM): tRNA charging
Organism: an organism or community that the file does not name
19 reactions and 22 genes.
The model file names no subsystems; reactions are grouped by the subsystem or pathway that their identifiers have in BiGG, VMH, KEGG or MetaCyc, so a group may be only a fragment of its pathway.

reaction | equation | compartment | EC | gene rule | PMID
ALATRS: Alanyl-tRNA synthetase | ATP + L-Alanine + tRNA(Ala) → Adenosine 5-phosphate + Diphosphate + L-Alanyl-tRNA | chloroplast | 6.1.1.7 | sll0362 | -
PHETRS: Phenylalanyl-tRNA synthetase | ATP + L-Phenylalanine + tRNA(Phe) ⇌ Adenosine 5-phosphate + Diphosphate + L-Phenylalanyl-tRNA(Phe) | chloroplast | 6.1.1.20 | sll0454 and sll1553 | -
ARGTRS: Arginyl-tRNA synthetase | ATP + L-Arginine + tRNA(Arg) → Adenosine 5-phosphate + Diphosphate + L-Arginyl-tRNA(Arg) | chloroplast | 6.1.1.19 | sll0502 | -
ASNTRS: Asparaginyl-tRNA synthetase | ATP + L-Asparagine + tRNA(Asn) → Adenosine 5-phosphate + Diphosphate + L-Asparaginyl-tRNA(Asn) | chloroplast | 6.1.1.22 | sll0495 | -
ASPTRS: Aspartyl-tRNA synthetase | ATP + L-Aspartate + tRNA(Asp) → Adenosine 5-phosphate + Diphosphate + L-Aspartyl-tRNA(Asp) | chloroplast | 6.1.1.12 | slr1720 | -
CYSTRS: Cysteinyl-tRNA synthetase | ATP + L-Cysteine + tRNA(Cys) → Adenosine 5-phosphate + Diphosphate + L-Cysteinyl-tRNA(Cys) | chloroplast | 6.1.1.16 | slr0958 | -
GLYTRS: Glycyl-tRNA synthetase | ATP + Glycine + tRNA(Gly) → Adenosine 5-phosphate + Diphosphate + Glycyl-tRNA(Gly) | chloroplast | 6.1.1.14 | slr0220 and slr0638 | -
HISTRS: Histidyl-tRNA synthetase | ATP + L-Histidine + tRNA(His) → Adenosine 5-phosphate + Diphosphate + L-Histidyl-tRNA(His) | chloroplast | 6.1.1.21 | slr0357 | -
ILETRS: Isoleucyl-tRNA synthetase | ATP + L-Isoleucine + tRNA(Ile) → Adenosine 5-phosphate + Diphosphate + L-Isoleucyl-tRNA(Ile) | chloroplast | 6.1.1.5 | sll1362 | -
LEUTRS: Leucyl-tRNA synthetase | ATP + L-Leucine + tRNA(Leu) → Adenosine 5-phosphate + Diphosphate + L-Leucyl-tRNA | chloroplast | 6.1.1.4 | sll1074 | -
LYSTRS: Lysyl-tRNA synthetase | ATP + L-Lysine + tRNA(Lys) → Adenosine 5-phosphate + Diphosphate + L-Lysyl-tRNA | chloroplast | 6.1.1.6 | slr1550 | -
METTRS: Methionyl-tRNA synthetase | ATP + L-Methionine + tRNA(Met) → Adenosine 5-phosphate + Diphosphate + L-Methionyl-tRNA | chloroplast | 6.1.1.10 | slr0649 | -
FMETTRS: Methionyl-tRNA formyltransferase | 10-Formyltetrahydrofolate + L-Methionyl-tRNA → H+ + 5,6,7,8-Tetrahydrofolate + N-Formylmethionyl-tRNA | chloroplast | 2.1.2.9 | slr0070 | -
PROTRS: Prolyl-tRNA synthetase | ATP + L-Proline + tRNA(Pro) → Adenosine 5-phosphate + Diphosphate + L-Prolyl-tRNA(Pro) | chloroplast | 6.1.1.15 | sll1425 | -
SERTRS: Seryl-tRNA synthetase | ATP + L-Serine + tRNA(Ser) → Adenosine 5-phosphate + Diphosphate + L-Seryl-tRNA(Ser) | chloroplast | 6.1.1.11 | slr1703 | -
THRTRS: Threonyl-tRNA synthetase | ATP + L-Threonine + tRNA(Thr) → Adenosine 5-phosphate + Diphosphate + L-Threonyl-tRNA(Thr) | chloroplast | 6.1.1.3 | sll0078 | -
TRPTRS: Tryptophanyl-tRNA synthetase | ATP + L-Tryptophan + tRNA(Trp) → Adenosine 5-phosphate + Diphosphate + L-Tryptophanyl-tRNA(Trp) | chloroplast | 6.1.1.2 | slr1884 | -
TYRTRS: tyrosyl-tRNA synthetase | ATP + L-Tyrosine + tRNA(Tyr) → Adenosine 5-phosphate + Diphosphate + L-Tyrosyl-tRNA(Tyr) | chloroplast | 6.1.1.1 | slr1031 or ssr1720 | -
VALTRS: Valyl-tRNA synthetase | ATP + L-Valine + tRNA(Val) → Adenosine 5-phosphate + Diphosphate + L-Valyl-tRNA(Val) | chloroplast | 6.1.1.9 | slr0557 | -

Genes: sll0362, sll0502, sll0495, slr1720, slr0958, slr0070, slr0220, slr0638, slr0357, sll1362, sll1074, slr1550, slr0649, sll0454, sll1553, sll1425, slr1703, sll0078, slr1884, slr1031, ssr1720, slr0557